One subsystem of Gut microbiome atlas model msp_0910, a genome-scale metabolic model of Bifidobacterium catenulatum (metagenomic species pangenome msp_0910): 24 reactions.
The model file names no subsystems; reactions are grouped by the subsystem or pathway that their identifiers have in BiGG, VMH, KEGG or MetaCyc, so a group may be only a fragment of its pathway.

1. serine O-acetyltransferase, EC 2.3.1.30
   Acetyl-CoA + L-Serine -> CoA + O-Acetyl-L-serine  (cytosol)

2. O3-Acetyl-L-serine acetate-lyase (adding hydrogen sulfide), EC 2.5.1.47, 2.5.1.65, 4.2.99.8
   H2S + O-Acetyl-L-serine -> Acetate + H+ + L-Cysteine  (cytosol)

3. L-Cysteine L-homocysteine-lyase (deaminating), EC 4.1.99.1, 4.4.1.1, 4.4.1.8
   H2O + L-Cysteine -> NH3 + Pyruvate + H2S  (cytosol)

4. L-Cystine Lysteine-lyase (deaminating), EC 4.4.1.1, 4.4.1.8
   H2O + L-Cystine <-> NH3 + Pyruvate + Thiocysteine  (cytosol)

5. O-Acetyl-L-homoserine acetate-lyase (adding methanethiol), EC 2.5.1.49, 4.2.99.8, 4.2.99.10
   H2S + O-Acetyl-L-homoserine -> Acetate + H+ + Homocysteine  (cytosol)

6. 5-Methyltetrahydrofolate:L-homocysteine S-methyltransferase, EC 2.1.1.13, 2.1.1.14
   5-Methyltetrahydrofolate + Homocysteine -> L-Methionine + Tetrahydrofolate  (cytosol)

7. ATP:L-methione S-adenosyltransferase, EC 2.5.1.6
   H2O + ATP + L-Methionine <-> Phosphate + PPi + S-Adenosyl-L-methionine  (cytosol)

8. S-Adenosyl-L-methionine:DNA (cytosine-5-)-methyltransferase, EC 2.1.1.37
   S-Adenosyl-L-methionine + DNA cytosine -> S-Adenosyl-homocysteine + H+ + DNA 5-methylcytosine  (cytosol)

9. S-Adenosyl-L-homocysteine homocysteinylribohydrolase, EC 3.2.2.9
   H2O + S-Adenosyl-homocysteine <-> Adenine + S-Ribosylhomocysteine  (cytosol)

10. Methylthioadenosine methylthioribohydrolase, EC 3.2.2.16, 3.2.2.9
   H2O + 5-Methylthioadenosine <-> Adenine + 5-Methylthio-D-ribose  (cytosol)

11. L-Methionine methanethiol-lyase (deaminating), EC 4.4.1.11
   H2O + L-Methionine <-> NH3 + 2-Oxobutyrate + MTTL  (cytosol)

12. 2-keto-4-methylthiobutyrate transamination, EC 2.6.1.5, 2.6.1.57
   L-Glutamate + 4-methylthio 2-oxobutyrate <-> 2-Oxoglutarate + L-Methionine  (cytosol)

13. L-Cysteine:2-oxoglutarate aminotransferase, EC 2.6.1.3, 2.6.1.1
   2-Oxoglutarate + L-Cysteine <-> L-Glutamate + Mercaptopyruvate  (cytosol)

14. L-Cysteate:2-oxoglutarate aminotransferase, EC 2.6.1.1
   2-Oxoglutarate + L-Cysteate <-> L-Glutamate + 3-Sulfopyruvate  (cytosol)

15. 3-Sulfino-L-alanine:2-oxoglutarate aminotransferase, EC 2.6.1.1
   L-Glutamate + 3-Sulfinopyruvate -> 2-Oxoglutarate + 3-Sulfinoalanine  (cytosol)

16. 3-Mercaptolactate:NAD+ oxidoreductase, EC 1.1.1.27
   NADH + H+ + Mercaptopyruvate -> NAD + 3-Mercaptolactate  (cytosol)

17. 5-Methyltetrahydropteroyltri-L-glutamate:L-homocysteine, EC 2.1.1.14
   5-Methyltetrahydropteroyltri-L-glutamate + Homocysteine -> L-Methionine + Tetrahydropteroyltri-L-glutamate  (cytosol)

18. L-Cysteine:oxygen oxidoreductase, EC 1.13.11.20
   O2 + L-Cysteine -> H+ + 3-Sulfinoalanine  (cytosol)

19. L-Serine hydro-lyase (deaminating), EC 4.3.1.17
   L-Serine <-> H2O + Dehydroalanine  (cytosol)

20. Acetyl-CoA:L-homoserine O-acetyltransferase, EC 2.3.1.31
   Acetyl-CoA + L-Homoserine -> CoA + O-Acetyl-L-homoserine  (cytosol)

21. O-Acetyl-L-homoserine acetate-lyase (adding methanethiol), EC 2.5.1.49
   H2S2O3 + O-Acetyl-L-homoserine + trdrd -> Acetate + Sulfite + Homocysteine + trdox  (cytosol)

22. Succinyl-CoA:L-homoserine O-succinyltransferase, EC 2.3.1.46
   Succinyl-CoA + L-Homoserine -> CoA + O-Succinyl-L-homoserine  (cytosol)

23. S-Adenosylmethioninamine:putrescine 3-aminopropyltransferase, EC 2.5.1.16
   Putrescine + S-Adenosylmethioninamine -> H+ + 5-Methylthioadenosine + Spermidine  (cytosol)

24. S-Adenosylmethioninamine:putrescine 3-aminopropyltransferase, EC 2.5.1.16, 2.5.1.22
   Spermidine + S-Adenosylmethioninamine -> H+ + 5-Methylthioadenosine + Spermine  (cytosol)

Subsystem: Cysteine and methionine metabolism